Ruminiclostridium_2 (cgj-tang/MAMBO_MCMC_run): Propanoate metabolism
Organism: an organism or community that the file does not name
4 reactions and 6 genes.
The model file names no subsystems; reactions are grouped by the subsystem or pathway that their identifiers have in BiGG, VMH, KEGG or MetaCyc, so a group may be only a fragment of its pathway.

- Glycerone-phosphate → Phosphate + H+ + 2-Oxopropanal in the cytosol_0. Glycerone-phosphate phospho-lyase (EC 4.2.3.3), encoded by (kb|g.1249.peg.1969) or (kb|g.1249.peg.456).
- CoA + 2-Oxobutyrate ⇌ Formate + Propionyl-CoA in the cytosol_0. Acetyl-CoA:formate C-acetyltransferase (EC 2.3.1.-, 2.3.1.54), encoded by (kb|g.1249.peg.1474) or (kb|g.1249.peg.1442).
- Phosphate + H+ + Propionyl-CoA ⇌ CoA + Propionyl phosphate in the cytosol_0. acetyl-CoA:phosphate acetyltransferase (EC 2.3.1.-, 2.3.1.222, 2.3.1.8), encoded by kb|g.1249.peg.1148.
- ATP + H+ + Propionate ⇌ ADP + Propionyl phosphate in the cytosol_0. ATP:acetate phosphotransferase (EC 2.7.2.1, 2.7.2.15), encoded by kb|g.1249.peg.1791.

Genes: kb|g.1249.peg.1969, kb|g.1249.peg.456, kb|g.1249.peg.1148, kb|g.1249.peg.1474, kb|g.1249.peg.1442, kb|g.1249.peg.1791